Pathway: Microbial metabolism in diverse environments - Brevibacillus sedimenti (part 2 of 2)
KEGG pathway ased01120
Organism: Brevibacillus sedimenti (Prokaryotes > Bacteria > Bacilli > Brevibacillus)
The steps and any description are KEGG's general ones. This genome's genes are matched to them by orthology.
Only part of this genome's gene assignments is listed here.

[Further reactions]
- 2-Dehydro-3-deoxy-6-phospho-D-gluconate <=> Pyruvate + D-Glyceraldehyde 3-phosphate. 2-Dehydro-3-deoxy-6-phospho-D-gluconate <=> D-Glyceraldehyde 3-phosphate + Pyruvate (R05605, EC 4.1.2.14). Catalysed by 2-dehydro-3-deoxy-phosphogluconate aldolase: IRT44_11115.
- 3-Oxopropanoate <=> Acetyl-CoA. 3-Oxopropanoate + CoA + NAD+ <=> Acetyl-CoA + CO2 + NADH + H+ (R00705, EC 1.2.1.18, 1.2.1.27). Catalysed by malonate-semialdehyde dehydrogenase (acetylating) / methylmalonate-semialdehyde dehydrogenase: IRT44_15605.
- 3-Oxopropanoate <=> Acetyl-CoA. 3-Oxopropanoate + CoA + NADP+ <=> Acetyl-CoA + CO2 + NADPH + H+ (R00706, EC 1.2.1.18). Catalysed by malonate-semialdehyde dehydrogenase (acetylating) / methylmalonate-semialdehyde dehydrogenase: IRT44_15605.
- D-Fructose 6-phosphate <=> D-Fructose 1,6-bisphosphate. ATP + D-Fructose 6-phosphate <=> ADP + D-Fructose 1,6-bisphosphate (R00756, EC 2.7.1.11). Catalysed by 6-phosphofructokinase 1: pfkA (IRT44_10355).
- Oxaloacetate <=> Phosphoenolpyruvate. ATP + Oxaloacetate <=> ADP + Phosphoenolpyruvate + CO2 (R00341, EC 4.1.1.49). Catalysed by phosphoenolpyruvate carboxykinase (ATP): pckA (IRT44_02365).
- Nitrate <=> Nitrite. Nitrate + Hydroquinone <=> Nitrite + Quinone + H2O (R09497, EC 1.7.5.1). Catalysed by nitrate reductase / nitrite oxidoreductase, alpha subunit: IRT44_09295; nitrate reductase / nitrite oxidoreductase, beta subunit: narH; nitrate reductase gamma subunit: narI.
- Nitric oxide <=> Nitrous oxide. 2 Nitric oxide + 2 Ferrocytochrome c + 2 H+ <=> Nitrous oxide + 2 Ferricytochrome c + H2O (R00294, EC 1.7.2.5). Catalysed by nitric oxide reductase subunit B: IRT44_09330, IRT44_17285.
- Acetaldehyde <=> Acetate. Acetaldehyde + NADP+ + H2O <=> Acetate + NADPH + H+ (R00711, EC 1.2.1.-). Catalysed by aldehyde dehydrogenase: IRT44_01780, IRT44_15350.
- Glycolate <=> Glyoxylate. Glycolate + NADP+ <=> Glyoxylate + NADPH + H+ (R00465, EC 1.1.1.79). Catalysed by glyoxylate/hydroxypyruvate/2-ketogluconate reductase: IRT44_16650.
- Glycolate <=> Glyoxylate. Glycolate + Oxygen <=> Glyoxylate + Hydrogen peroxide (R00475, EC 1.1.3.15). Catalysed by glycolate dehydrogenase FAD-binding subunit: IRT44_16760; glycolate dehydrogenase iron-sulfur subunit: IRT44_10625, IRT44_16755.
- Glycolate <=> Glyoxylate. Glycolate + Acceptor <=> Glyoxylate + Reduced acceptor (R00476, EC 1.1.99.14). Catalysed by glycolate dehydrogenase FAD-binding subunit: IRT44_16760; glycolate dehydrogenase iron-sulfur subunit: IRT44_10625, IRT44_16755.
- Glycolate <=> Glyoxylate. Glycolate + NAD+ <=> Glyoxylate + NADH + H+ (R00717, EC 1.1.1.26). Catalysed by glyoxylate reductase: IRT44_02040.
- Succinate <=> Succinyl-CoA. Succinyl-CoA + Acetate <=> Acetyl-CoA + Succinate (R10343, EC 2.8.3.18). Catalysed by succinyl-CoA:acetate CoA-transferase: IRT44_06780.
- (S)-Malate <=> Glyoxylate. (S)-Malate + CoA <=> Acetyl-CoA + H2O + Glyoxylate (R00472, EC 2.3.3.9). Catalysed by malate synthase: aceB (IRT44_05345), aceB (IRT44_16770).
- Pyruvate <=> Phosphoenolpyruvate. ATP + Pyruvate <=> ADP + Phosphoenolpyruvate (R00200, EC 2.7.1.40). Catalysed by pyruvate kinase: pyk (IRT44_10360).
- Pyruvate <=> Acetyl-CoA. Pyruvate + CoA + NAD+ <=> Acetyl-CoA + CO2 + NADH + H+ (R00209, EC 1.2.1.104). Catalysed by pyruvate dehydrogenase E1 component subunit alpha: pdhA (IRT44_15830); pyruvate dehydrogenase E1 component subunit beta: IRT44_15825; dihydrolipoyl dehydrogenase: lpdA (IRT44_02670), lpdA (IRT44_13885), lpdA (IRT44_15815); pyruvate dehydrogenase E2 component (dihydrolipoyllysine-residue acetyltransferase): IRT44_02675, IRT44_15820.
- Succinate semialdehyde <=> Succinate. Succinate semialdehyde + NAD+ + H2O <=> Succinate + NADH + H+ (R00713, EC 1.2.1.16). Catalysed by succinate-semialdehyde dehydrogenase / glutarate-semialdehyde dehydrogenase: IRT44_12945.
- Succinate semialdehyde <=> Succinate. Succinate semialdehyde + NADP+ + H2O <=> Succinate + NADPH + H+ (R00714, EC 1.2.1.16, 1.2.1.79). Catalysed by succinate-semialdehyde dehydrogenase / glutarate-semialdehyde dehydrogenase: IRT44_12945.
- (S)-3-Hydroxybutanoyl-CoA <=> Acetoacetyl-CoA. (S)-3-Hydroxybutanoyl-CoA + NADP+ <=> Acetoacetyl-CoA + NADPH + H+ (R01976, EC 1.1.1.157). Catalysed by 3-hydroxybutyryl-CoA dehydrogenase: IRT44_04335.
- L-Glutamate <=> L-Glutamine. 2 L-Glutamate + NADP+ <=> L-Glutamine + 2-Oxoglutarate + NADPH + H+ (R00114, EC 1.4.1.13). Catalysed by glutamate synthase (NADPH) large chain: IRT44_09060.
- L-Glutamate <=> 2-Oxoglutarate. L-Glutamate + NAD+ + H2O <=> 2-Oxoglutarate + Ammonia + NADH + H+ (R00243, EC 1.4.1.2, 1.4.1.3). Catalysed by glutamate dehydrogenase: IRT44_14220; glutamate dehydrogenase (NAD(P)+): IRT44_17080.
- 2-Oxoglutarate <=> Succinyl-CoA. 2-Oxoglutarate + CoA + NAD+ <=> Succinyl-CoA + CO2 + NADH + H+ (R08549, EC 1.2.1.105). Catalysed by dihydrolipoyl dehydrogenase: lpdA.
- 4-Aminobutanoate <=> Succinate semialdehyde. 4-Aminobutanoate + 2-Oxoglutarate <=> Succinate semialdehyde + L-Glutamate (R01648, EC 2.6.1.19). Catalysed by 4-aminobutyrate aminotransferase: IRT44_08385; 4-aminobutyrate aminotransferase / (S)-3-amino-2-methylpropionate transaminase / 5-aminovalerate transaminase: gabT.
- L-Glutamyl-tRNA(Glu) <=> (S)-4-Amino-5-oxopentanoate. L-Glutamyl-tRNA(Glu) + NADPH + H+ <=> (S)-4-Amino-5-oxopentanoate + tRNA(Glu) + NADP+ (R04109, EC 1.2.1.70). Catalysed by glutamyl-tRNA reductase: IRT44_11375.
- (S)-4-Amino-5-oxopentanoate <=> 5-Aminolevulinate. 5-Aminolevulinate <=> (S)-4-Amino-5-oxopentanoate (R02272, EC 5.4.3.8). Catalysed by glutamate-1-semialdehyde 2,1-aminomutase: IRT44_09070, hemL (IRT44_11400).
- 5-Aminolevulinate <=> Porphobilinogen. 2 5-Aminolevulinate <=> Porphobilinogen + 2 H2O (R00036, EC 4.2.1.24). Catalysed by porphobilinogen synthase: hemB (IRT44_11395).
- Porphobilinogen <=> Hydroxymethylbilane. 4 Porphobilinogen + H2O <=> Hydroxymethylbilane + 4 Ammonia (R00084, EC 2.5.1.61). Catalysed by hydroxymethylbilane synthase: hemC (IRT44_11385).
- Hydroxymethylbilane <=> Uroporphyrinogen III. Hydroxymethylbilane <=> Uroporphyrinogen III + H2O (R03165, EC 4.2.1.75). Catalysed by uroporphyrinogen III methyltransferase / synthase: cobA (IRT44_00980), IRT44_11390.
- Uroporphyrinogen III <=> Precorrin 2. 2 S-Adenosyl-L-methionine + Uroporphyrinogen III <=> 2 S-Adenosyl-L-homocysteine + Precorrin 2 (R03194, EC 2.1.1.107). Catalysed by uroporphyrin-III C-methyltransferase: cobA (IRT44_09865); uroporphyrinogen III methyltransferase / synthase: cobA, IRT44_11390.
- Isocitrate <=> Glyoxylate. Isocitrate <=> Succinate + Glyoxylate (R00479, EC 4.1.3.1). Catalysed by isocitrate/methylisocitrate lyase: aceA.
- 3-Phospho-D-glycerate <=> 3-Phosphonooxypyruvate. 3-Phospho-D-glycerate + NAD+ <=> 3-Phosphonooxypyruvate + NADH + H+ (R01513, EC 1.1.1.95). Catalysed by D-3-phosphoglycerate dehydrogenase / 2-oxoglutarate reductase: IRT44_14155, IRT44_16630.
- Glycerone phosphate <=> Methylglyoxal. Glycerone phosphate <=> Methylglyoxal + Orthophosphate (R01016, EC 4.2.3.3). Catalysed by methylglyoxal synthase: IRT44_14560.
- D-Ribose 5-phosphate <=> 5-Phospho-alpha-D-ribose 1-diphosphate. ATP + D-Ribose 5-phosphate <=> AMP + 5-Phospho-alpha-D-ribose 1-diphosphate (R01049, EC 2.7.6.1). Catalysed by ribose-phosphate pyrophosphokinase: IRT44_05675.
- D-Lysine <=> 6-Amino-2-oxohexanoate. D-Lysine + 2-Oxo acid <=> 6-Amino-2-oxohexanoate + D-Amino acid (R02851, EC 2.6.1.21). Catalysed by D-alanine transaminase: dat (IRT44_13590).
- L-Serine <=> O-Acetyl-L-serine. L-Serine + Acetyl-CoA <=> O-Acetyl-L-serine + CoA (R00586, EC 2.3.1.30). Catalysed by serine O-acetyltransferase: cysE (IRT44_06185).
- Hydrogen sulfide + O-Acetyl-L-serine <=> Acetate + L-Cysteine. O-Acetyl-L-serine + Hydrogen sulfide <=> L-Cysteine + Acetate (R00897, EC 2.5.1.47). Catalysed by cysteine synthase: cysK (IRT44_06025), cysK (IRT44_11070).
- L-Serine <=> 5,10-Methylenetetrahydromethanopterin. L-Serine + 5,6,7,8-Tetrahydromethanopterin <=> 5,10-Methylenetetrahydromethanopterin + Glycine + H2O (R09099, EC 2.1.2.1). Catalysed by glycine hydroxymethyltransferase: IRT44_04185.
- 2-Phospho-D-glycerate <=> 3-Phospho-D-glycerate (R01518, EC 5.4.2.12). Catalysed by 2,3-bisphosphoglycerate-independent phosphoglycerate mutase: IRT44_03220.
- alpha-D-Glucose 6-phosphate <=> beta-D-Fructose 6-phosphate (R02740, EC 5.3.1.9). Catalysed by glucose-6-phosphate isomerase: IRT44_08615.
- Homogentisate <=> 4-Maleylacetoacetate. Homogentisate + Oxygen <=> 4-Maleylacetoacetate (R02519, EC 1.13.11.5). Catalysed by homogentisate 1,2-dioxygenase: IRT44_00300.
- 4-Hydroxybenzoate <=> Phenol. 4-Hydroxybenzoate <=> Phenol + CO2 (R01238, EC 4.1.1.61). Catalysed by flavin prenyltransferase: IRT44_14385; 4-hydroxybenzoate decarboxylase subunit C: IRT44_15535.
- Formate <=> CO2. Formate + NAD+ <=> H+ + CO2 + NADH (R00519, EC 1.17.1.9). Catalysed by formate dehydrogenase major subunit: fdhF (IRT44_15055).
- D-Gluconic acid <=> 6-Phospho-D-gluconate. ATP + D-Gluconic acid <=> ADP + 6-Phospho-D-gluconate (R01737, EC 2.7.1.12). Catalysed by gluconokinase: gntK (IRT44_10050).
- D-Gluconic acid <=> 2-Keto-D-gluconic acid. D-Gluconic acid + NADP+ <=> 2-Keto-D-gluconic acid + NADPH + H+ (R01739, EC 1.1.1.215). Catalysed by glyoxylate/hydroxypyruvate/2-ketogluconate reductase: IRT44_16650.
- 2-Keto-D-gluconic acid <=> 6-Phospho-2-dehydro-D-gluconate. ATP + 2-Keto-D-gluconic acid <=> ADP + 6-Phospho-2-dehydro-D-gluconate (R02658, EC 2.7.1.13). Catalysed by dehydrogluconokinase: IRT44_16600.
- L-Aspartate 4-semialdehyde <=> (2S,4S)-4-Hydroxy-2,3,4,5-tetrahydrodipicolinate. L-Aspartate 4-semialdehyde + Pyruvate <=> (2S,4S)-4-Hydroxy-2,3,4,5-tetrahydrodipicolinate + H2O (R10147, EC 4.3.3.7). Catalysed by 4-hydroxy-tetrahydrodipicolinate synthase: dapA (IRT44_16165).
- 3-Hydroxypimeloyl-CoA <=> 3-Oxopimeloyl-CoA. 3-Hydroxypimeloyl-CoA + NAD+ <=> 3-Oxopimeloyl-CoA + NADH + H+ (R05305, EC 1.1.1.35). Catalysed by 3-hydroxyacyl-CoA dehydrogenase: IRT44_02510.
- 3-Oxopimeloyl-CoA <=> Glutaryl-CoA. 3-Oxopimeloyl-CoA + CoA <=> Glutaryl-CoA + Acetyl-CoA (R05586, EC 2.3.1.16). Catalysed by acetyl-CoA acyltransferase: IRT44_02505.
- Ammonia <=> L-Glutamine. ATP + L-Glutamate + Ammonia <=> ADP + Orthophosphate + L-Glutamine (R00253, EC 6.3.1.2). Catalysed by glutamine synthetase: glnA (IRT44_02610), IRT44_12950, glnA (IRT44_15900), IRT44_17440.
- 3'-Phosphoadenylyl sulfate <=> Adenylyl sulfate. 3'-Phosphoadenylyl sulfate + H2O <=> Adenylyl sulfate + Orthophosphate (R00508, EC 3.1.3.7). Catalysed by bifunctional oligoribonuclease and PAP phosphatase NrnA: IRT44_16225.
- O-Succinyl-L-homoserine + Hydrogen sulfide <=> L-Homocysteine + Succinate (R01288, EC 2.5.1.48). Catalysed by cystathionine gamma-synthase: IRT44_18660.
- Thiosulfate <=> Sulfite. Thiosulfate + Cyanide ion <=> Sulfite + Thiocyanate (R01931, EC 2.8.1.1). Catalysed by thiosulfate/3-mercaptopyruvate sulfurtransferase: IRT44_13170.
- UDP-glucose <=> UDP-glucuronate. UDP-glucose + H2O + 2 NAD+ <=> UDP-glucuronate + 2 NADH + 2 H+ (R00286, EC 1.1.1.22). Catalysed by UDPglucose 6-dehydrogenase: IRT44_14690, IRT44_19070.
- Ethanol <=> Acetaldehyde. Ethanol + NAD+ <=> Acetaldehyde + NADH + H+ (R00754, EC 1.1.1.1). Catalysed by alcohol dehydrogenase, propanol-preferring: adhP (IRT44_02780).
- D-Fructose 1-phosphate <=> Glycerone phosphate. D-Fructose 1-phosphate <=> Glycerone phosphate + D-Glyceraldehyde (R02568, EC 4.1.2.13). Catalysed by fructose-bisphosphate aldolase, class II: fba.
- beta-D-Glucose <=> beta-D-Glucose 6-phosphate. ATP + beta-D-Glucose <=> ADP + beta-D-Glucose 6-phosphate (R01600, EC 2.7.1.2). Catalysed by glucokinase: IRT44_08155.
- alpha-D-Glucose <=> alpha-D-Glucose 6-phosphate. ATP + alpha-D-Glucose <=> ADP + alpha-D-Glucose 6-phosphate (R01786, EC 2.7.1.2). Catalysed by glucokinase: IRT44_08155.
- D-Glucose 1-phosphate <=> alpha-D-Glucose 6-phosphate (R00959, EC 5.4.2.2). Catalysed by phosphoglucomutase: IRT44_01715; phosphomannomutase / phosphoglucomutase: IRT44_09410.
- Butanal <=> Butanoyl-CoA. Butanal + CoA + NAD+ <=> Butanoyl-CoA + NADH + H+ (R01172, EC 1.2.1.10). Catalysed by acetaldehyde dehydrogenase: IRT44_17625.
- Butanoyl-CoA <=> Crotonoyl-CoA. Butanoyl-CoA + FAD <=> FADH2 + Crotonoyl-CoA (R01175, EC 1.3.8.1). Catalysed by butyryl-CoA dehydrogenase: IRT44_04325.
- myo-Inositol <=> 2,4,6/3,5-Pentahydroxycyclohexanone. myo-Inositol + NAD+ <=> 2,4,6/3,5-Pentahydroxycyclohexanone + NADH + H+ (R01183, EC 1.1.1.18). Catalysed by myo-inositol 2-dehydrogenase / D-chiro-inositol 1-dehydrogenase: IRT44_18975.
- 2,4,6/3,5-Pentahydroxycyclohexanone <=> 3D-3,5/4-Trihydroxycyclohexane-1,2-dione. 2,4,6/3,5-Pentahydroxycyclohexanone <=> 3D-3,5/4-Trihydroxycyclohexane-1,2-dione + H2O (R02782, EC 4.2.1.44). Catalysed by inosose dehydratase: iolE (IRT44_18945).
- 3D-3,5/4-Trihydroxycyclohexane-1,2-dione <=> 5-Deoxy-D-glucuronate. 3D-3,5/4-Trihydroxycyclohexane-1,2-dione + H2O <=> 5-Deoxy-D-glucuronate (R08603, EC 3.7.1.22). Catalysed by 3D-(3,5/4)-trihydroxycyclohexane-1,2-dione acylhydrolase (decyclizing): iolD (IRT44_18950).
- 5-Deoxy-D-glucuronate <=> 2-Deoxy-5-keto-D-gluconic acid (R08503, EC 5.3.1.30). Catalysed by 5-deoxy-glucuronate isomerase: iolB (IRT44_18940).
- 2-Deoxy-5-keto-D-gluconic acid <=> 2-Deoxy-5-keto-D-gluconic acid 6-phosphate. 2-Deoxy-5-keto-D-gluconic acid + ATP <=> 2-Deoxy-5-keto-D-gluconic acid 6-phosphate + ADP (R05661, EC 2.7.1.92). Catalysed by 5-dehydro-2-deoxygluconokinase: iolC (IRT44_18935).
- L-Homoserine <=> O-Phospho-L-homoserine. ATP + L-Homoserine <=> ADP + O-Phospho-L-homoserine (R01771, EC 2.7.1.39). Catalysed by homoserine kinase: IRT44_11665.
- O-Phospho-L-homoserine <=> L-Threonine. O-Phospho-L-homoserine + H2O <=> L-Threonine + Orthophosphate (R01466, EC 4.2.3.1). Catalysed by threonine synthase: IRT44_11660.
- L-Homoserine <=> L-Aspartate 4-semialdehyde. L-Homoserine + NAD+ <=> L-Aspartate 4-semialdehyde + NADH + H+ (R01773, EC 1.1.1.3). Catalysed by homoserine dehydrogenase: IRT44_11655, IRT44_18160.
- L-Homoserine <=> L-Aspartate 4-semialdehyde. L-Homoserine + NADP+ <=> L-Aspartate 4-semialdehyde + NADPH + H+ (R01775, EC 1.1.1.3). Catalysed by homoserine dehydrogenase: IRT44_11655, IRT44_18160.
- L-Homoserine <=> O-Succinyl-L-homoserine. Succinyl-CoA + L-Homoserine <=> CoA + O-Succinyl-L-homoserine (R01777, EC 2.3.1.46). Catalysed by homoserine O-succinyltransferase/O-acetyltransferase: metA (IRT44_08445).
- 4-Hydroxyphenylacetate <=> 3,4-Dihydroxyphenylacetate. 4-Hydroxyphenylacetate + Oxygen + NADH + H+ <=> 3,4-Dihydroxyphenylacetate + NAD+ + H2O (R02698, EC 1.14.14.9). Catalysed by anthranilate 3-monooxygenase (FAD) / 4-hydroxyphenylacetate 3-monooxygenase: IRT44_17665; FAD reductase [NAD(P)H]: IRT44_17660.
- N-Succinyl-LL-2,6-diaminoheptanedioate <=> LL-2,6-Diaminoheptanedioate. N-Succinyl-LL-2,6-diaminoheptanedioate + H2O <=> Succinate + LL-2,6-Diaminoheptanedioate (R02734, EC 3.5.1.18). Catalysed by succinyl-diaminopimelate desuccinylase: pepV (IRT44_01255), pepV (IRT44_11270), IRT44_14930.
- LL-2,6-Diaminoheptanedioate <=> meso-2,6-Diaminoheptanedioate (R02735, EC 5.1.1.7). Catalysed by diaminopimelate epimerase: IRT44_00545.
- meso-2,6-Diaminoheptanedioate <=> L-Lysine. meso-2,6-Diaminoheptanedioate <=> L-Lysine + CO2 (R00451, EC 4.1.1.20). Catalysed by diaminopimelate decarboxylase: lysA (IRT44_14075).
- D-Fructose <=> D-Fructose 1-phosphate. Protein N(pi)-phospho-L-histidine + D-Fructose <=> Protein histidine + D-Fructose 1-phosphate (R03232, EC 2.7.1.202). Catalysed by fructose PTS system EIIBC or EIIC component: IRT44_07105.
- D-Allose 6-phosphate <=> D-Allulose 6-phosphate (R09030, EC 5.3.1.6). Catalysed by ribose 5-phosphate isomerase B: rpiB.
- 3-Hydroxy-3-(4-methylpent-3-en-1-yl)glutaryl-CoA <=> 7-Methyl-3-oxo-6-octenoyl-CoA. 3-Hydroxy-3-(4-methylpent-3-en-1-yl)glutaryl-CoA <=> 7-Methyl-3-oxo-6-octenoyl-CoA + Acetate (R08090, EC 4.1.3.4). Catalysed by hydroxymethylglutaryl-CoA lyase: IRT44_02175, IRT44_18555.
- 7-Methyl-3-oxo-6-octenoyl-CoA <=> 5-Methylhex-4-enoyl-CoA + Acetyl-CoA. 7-Methyl-3-oxo-6-octenoyl-CoA + CoA <=> 5-Methylhex-4-enoyl-CoA + Acetyl-CoA (R08091, EC 2.3.1.16). Catalysed by acetyl-CoA acyltransferase: IRT44_02505.
- 5-Methyl-3-oxo-4-hexenoyl-CoA <=> 3-Methylcrotonyl-CoA. 5-Methyl-3-oxo-4-hexenoyl-CoA + CoA <=> 3-Methylcrotonyl-CoA + Acetyl-CoA (R08095, EC 2.3.1.16). Catalysed by acetyl-CoA acyltransferase: IRT44_02505.
- 2,3,4,5-Tetrahydrodipicolinate <=> (2S,4S)-4-Hydroxy-2,3,4,5-tetrahydrodipicolinate. 2,3,4,5-Tetrahydrodipicolinate + NAD+ + H2O <=> (2S,4S)-4-Hydroxy-2,3,4,5-tetrahydrodipicolinate + NADH + H+ (R04198, EC 1.17.1.8). Catalysed by 4-hydroxy-tetrahydrodipicolinate reductase: IRT44_14555.
- 2,3,4,5-Tetrahydrodipicolinate <=> (2S,4S)-4-Hydroxy-2,3,4,5-tetrahydrodipicolinate. 2,3,4,5-Tetrahydrodipicolinate + NADP+ + H2O <=> (2S,4S)-4-Hydroxy-2,3,4,5-tetrahydrodipicolinate + NADPH + H+ (R04199, EC 1.17.1.8). Catalysed by 4-hydroxy-tetrahydrodipicolinate reductase: IRT44_14555.
- N-Succinyl-LL-2,6-diaminoheptanedioate <=> N-Succinyl-2-L-amino-6-oxoheptanedioate. N-Succinyl-LL-2,6-diaminoheptanedioate + 2-Oxoglutarate <=> N-Succinyl-2-L-amino-6-oxoheptanedioate + L-Glutamate (R04475, EC 2.6.1.17). Catalysed by acetylornithine/N-succinyldiaminopimelate aminotransferase: IRT44_03570, IRT44_18790.
- Chloroacetic acid <=> Glycolate. Chloroacetic acid + H2O <=> Glycolate + Hydrochloric acid (R05287, EC 3.8.1.2). Catalysed by 2-haloacid dehalogenase: IRT44_08790.
- trans-3-Chloro-2-propene-1-ol <=> trans-3-Chloroallyl aldehyde. trans-3-Chloro-2-propene-1-ol + NAD+ <=> trans-3-Chloroallyl aldehyde + NADH + H+ (R05233, EC 1.1.1.1). Catalysed by alcohol dehydrogenase, propanol-preferring: adhP.
- cis-3-Chloro-2-propene-1-ol <=> cis-3-Chloroallyl aldehyde. cis-3-Chloro-2-propene-1-ol + NAD+ <=> cis-3-Chloroallyl aldehyde + NADH + H+ (R05234, EC 1.1.1.1). Catalysed by alcohol dehydrogenase, propanol-preferring: adhP.
- Benzoylacetyl-CoA <=> Benzoyl-CoA. Benzoylacetyl-CoA + CoA <=> Benzoyl-CoA + Acetyl-CoA (R05506, EC 2.3.1.16). Catalysed by acetyl-CoA acyltransferase: IRT44_02505.
- 1-Hydroxymethylnaphthalene <=> 1-Naphthaldehyde. 1-Hydroxymethylnaphthalene + NAD+ <=> 1-Naphthaldehyde + NADH + H+ (R06917, EC 1.1.1.1). Catalysed by alcohol dehydrogenase, propanol-preferring: adhP.
- (2-Naphthyl)methanol <=> 2-Naphthaldehyde. (2-Naphthyl)methanol + NAD+ <=> 2-Naphthaldehyde + NADH + H+ (R06927, EC 1.1.1.1). Catalysed by alcohol dehydrogenase, propanol-preferring: adhP.
- 3-Hydroxy-5-oxohexanoate <=> 3-Hydroxy-5-oxohexanoyl-CoA. 3-Hydroxy-5-oxohexanoate + Acetyl-CoA <=> 3-Hydroxy-5-oxohexanoyl-CoA + Acetate (R07832, EC 2.8.3.8). Catalysed by acetate CoA/acetoacetate CoA-transferase alpha subunit: IRT44_12715; acetate CoA/acetoacetate CoA-transferase beta subunit: IRT44_12720.
- 1D-chiro-Inositol <=> 1-Keto-D-chiro-inositol. 1D-chiro-Inositol + NAD+ <=> 1-Keto-D-chiro-inositol + NADH + H+ (R09951, EC 1.1.1.369). Catalysed by myo-inositol 2-dehydrogenase / D-chiro-inositol 1-dehydrogenase: IRT44_18975.
- scyllo-Inositol <=> 2,4,6/3,5-Pentahydroxycyclohexanone. scyllo-Inositol + NAD+ <=> 2,4,6/3,5-Pentahydroxycyclohexanone + NADH + H+ (R09953, EC 1.1.1.370). Catalysed by scyllo-inositol 2-dehydrogenase (NAD+): IRT44_18970.
- Methanesulfonic acid <=> Sulfite. Methanesulfonic acid + Reduced FMN + Oxygen <=> FMN + Sulfite + H2O + Formaldehyde (R10206, EC 1.14.14.34, 1.14.14.5). Catalysed by alkanesulfonate monooxygenase: ssuD (IRT44_01815).
- Oxamate <=> Ammonia + Oxalate. Oxamate + H2O <=> Oxalate + Ammonia (R11617, EC 3.5.1.126). Catalysed by oxamate amidohydrolase: ggt (IRT44_04585).
- 3,24-Dioxocholest-4-en-26-oyl-CoA <=> 3-Oxochol-4-en-24-oyl-CoA. 3,24-Dioxocholest-4-en-26-oyl-CoA + CoA <=> 3-Oxochol-4-en-24-oyl-CoA + Propanoyl-CoA (R13467, EC 2.3.1.16). Catalysed by acetyl-CoA acyltransferase: IRT44_02505.
- 3,22-Dioxochol-4-en-24-oyl-CoA <=> 3-Oxopregnene-20-carboxyl-CoA. 3,22-Dioxochol-4-en-24-oyl-CoA + CoA <=> 3-Oxopregnene-20-carboxyl-CoA + Acetyl-CoA (R13471, EC 2.3.1.16). Catalysed by acetyl-CoA acyltransferase: IRT44_02505.
- 3-[(3aS,4S,5R,7aS)-5-Hydroxy-7a-methyl-1-oxooctahydro-1H-inden-4-yl]-3-oxopropanoyl-CoA <=> (3aS,4S,5R,7aS)-5-Hydroxy-7a-methyl-1-oxooctahydro-1H-indene-4-carboxyl-CoA + Acetyl-CoA. 3-[(3aS,4S,5R,7aS)-5-Hydroxy-7a-methyl-1-oxooctahydro-1H-inden-4-yl]-3-oxopropanoyl-CoA + CoA <=> (3aS,4S,5R,7aS)-5-Hydroxy-7a-methyl-1-oxooctahydro-1H-indene-4-carboxyl-CoA + Acetyl-CoA (R13479, EC 2.3.1.16). Catalysed by acetyl-CoA acyltransferase: IRT44_02505.
- 9-Carboxy-6-methyl-3,7-dioxononanoyl-CoA <=> 7-Carboxy-4-methyl-5-oxoheptanoyl-CoA. 9-Carboxy-6-methyl-3,7-dioxononanoyl-CoA + CoA <=> 7-Carboxy-4-methyl-5-oxoheptanoyl-CoA + Acetyl-CoA (R13483, EC 2.3.1.16). Catalysed by acetyl-CoA acyltransferase: IRT44_02505.

[Modules complete in this genome]
- Pentose phosphate pathway, non-oxidative phase, fructose-6P => ribose-5P (M00007)
